Amino sugar and nucleotide sugar metabolism in Gardnerella vaginalis
Subsystem of 2702.299 (emmamglass/Gardnerella-Interactions), a genome-scale metabolic model of Gardnerella vaginalis. It holds 12 reactions and 12 genes.
The model file names no subsystems; reactions are grouped by the subsystem or pathway that their identifiers have in BiGG, VMH, KEGG or MetaCyc, so a group may be only a fragment of its pathway.
Identifiers like rbar:AWN76_000305 are KEGG genes, often of other species, which seem to stand in for this genome's matching genes.

reaction | equation | compartment | EC | gene rule | PMID
rxn15005_c: chitobiose N-acetylglucosaminohydrolase | Chitobiose + H2O <-> 2 N-Acetyl-beta-D-glucosamine | cytosol | 3.2.1.52 | rbar:AWN76_000305 or vig:BKP57_05100 | -
rxn15155_c: Atp:N-Acetyl-D-Glucosamine 6-Phosphotransferase | ATP + N-Acetyl-beta-D-glucosamine <-> ADP + H+ + N-Acetyl-D-glucosamine 6-phosphate | cytosol | 2.7.1.59 | cgo:Corgl_1762 | -
rxn01506_c: N-Acetyl-D-glucosamine 6-phosphate 2-epimerase | N-Acetyl-D-glucosamine 6-phosphate <-> N-Acetylmannosamine 6-phosphate | cytosol | 5.1.3.9 | plp:Ple7327_1752 | -
rxn32450_c: Phosphoglucosamine Mutase | D-Glucosamine phosphate <-> D-Glucosamine1-phosphate | cytosol | 5.4.2.10 | lre:Lreu_0409 | -
rxn30020_c: Glucosamine-1-Phosphate N-Acetyltransferase | Acetyl-CoA + D-Glucosamine1-phosphate -> CoA + H+ + N-Acetyl-D-glucosamine1-phosphate | cytosol | 2.3.1.157 | lre:Lreu_0220 | -
rxn30068_c: Udp-N-Acetylglucosamine Diphosphorylase | N-Acetyl-D-glucosamine1-phosphate + UTP <-> PPi + UDP-N-acetylglucosamine | cytosol | 2.7.7.23 | lre:Lreu_0220 | -
rxn00461_c: Phosphoenolpyruvate:Udp-N-Acetyl-D-Glucosamine 1-Carboxyvinyl-Transferase | UDP-N-acetylglucosamine + Phosphoenolpyruvate -> UDP-N-acetylglucosamine enolpyruvate + Phosphate | cytosol | 2.5.1.7 | lrr:N134_02525 or lrt:LRI_1726 | -
rxn02285_c: UDP-N-acetylmuramate:NADP+ oxidoreductase | NADP + UDP-MurNAc <-> NADPH + H+ + UDP-N-acetylglucosamine enolpyruvate | cytosol | 1.1.1.158, 1.3.1.98 | lmu:LBLM1_09030 | -
rxn02284_c: UDP-N-acetylmuramate:NADP+ oxidoreductase | UDP-MurNAc + NAD <-> NADH + H+ + UDP-N-acetylglucosamine enolpyruvate | cytosol | 1.1.1.158, 1.3.1.98 | lmu:LBLM1_09030 | -
rxn00297_c: UDP-N-acetyl-D-glucosamine 2-epimerase | UDP-N-acetylglucosamine <-> UDP-N-acetyl-D-mannosamine | cytosol | 5.1.3.14 | lor:AYI71_02520 | -
rxn30780_c: RXN-1223 | UDP-glucose + Sulfite <-> UDP-6-sulfoquinovose + H2O | cytosol | 3.13.1.1 | calt:Cal6303_5414 | -
rxn07476_c: Udp-4-Deoxy-4-Formamido-L-Arabinose:Undecaprenyl-Phosphate 4-Deoxy-4-Formamido-L-Arabinosyltransferase | UDP-L-Ara4FN + H+ + Undecaprenylphosphate <-> Undecaprenyl phosphate alpha-L-Ara4FN + UDP | cytosol | 2.4.2.-, 2.7.8.30 | pmai:CF386_11325 | -